# Cardiolipin Biosynthesis CL(i-16:0/17:0/i-20:0/i-21:0) (PW239739)

Organism: Homo sapiens
Category: Metabolic

## Description
Cardiolipin (CL) is an important component of the inner mitochondrial membrane where it constitutes about 20% of the total lipid composition. It is essential for the optimal function of numerous enzymes that are involved in mitochondrial energy metabolism (Wikipedia). Cardiolipin biosynthesis occurs mainly in the mitochondria, but there also exists an alternative synthesis route for CDP-diacylglycerol that takes place in the endoplasmic reticulum. This second route may supplement this pathway. All membrane-localized enzymes are coloured dark green in the image. First, dihydroxyacetone phosphate (or glycerone phosphate) from glycolysis is used by the cytosolic enzyme glycerol-3-phosphate dehydrogenase [NAD(+)] to synthesize sn-glycerol 3-phosphate. Second, the mitochondrial outer membrane enzyme glycerol-3-phosphate acyltransferase esterifies an acyl-group to the sn-1 position of sn-glycerol 3-phosphate to form 1-acyl-sn-glycerol 3-phosphate (lysophosphatidic acid or LPA). Third, the enzyme 1-acyl-sn-glycerol-3-phosphate acyltransferase converts LPA into phosphatidic acid (PA or 1,2-diacyl-sn-glycerol 3-phosphate) by esterifying an acyl-group to the sn-2 position of the glycerol backbone. PA is then transferred to the inner mitochondrial membrane to continue cardiolipin synthesis. Fourth, magnesium-dependent phosphatidate cytidylyltransferase catalyzes the conversion of PA into CDP-diacylglycerol. Fifth, CDP-diacylglycerol--glycerol-3-phosphate 3-phosphatidyltransferase synthesizes phosphatidylglycerophosphate (PGP). Sixth, phosphatidylglycerophosphatase and protein-tyrosine phosphatase dephosphorylates PGP to form phosphatidylglycerol (PG). Last, cardiolipin synthase catalyzes the synthesis of cardiolipin by transferring a phosphatidyl group from a second CDP-diacylglycerol to PG. It requires a divalent metal cation cofactor.

## Reactions among these elements
1. Dihydroxyacetone phosphate + NADH => Glycerol 3-phosphate + NAD; catalysed by Glycerol-3-phosphate dehydrogenase [NAD(+)], cytoplasmic (GPD1)

## Proteins
Glycerol-3-phosphate dehydrogenase [NAD(+)], cytoplasmic (GPD1, P21695); 1-Acyl-sn-glycerol-3-phosphate acyltransferase epsilon (AGPAT5, Q9NUQ2); Phosphatidate cytidylyltransferase 2 (CDS2, O95674); CDP-diacylglycerol--glycerol-3-phosphate 3-phosphatidyltransferase, mitochondrial (PGS1, Q32NB8); Phosphatidylglycerophosphatase and protein-tyrosine phosphatase 1 (PTPMT1, Q8WUK0); Cardiolipin synthase (CRLS1, Q9UJA2); Glycerol-3-phosphate acyltransferase

## Genes in the diagram
GPAM

## Metabolites
CDP-DG(i-20:0/i-21:0); Coenzyme A; Cytidine monophosphate; Cytidine triphosphate; Dihydroxyacetone phosphate; Glycerol 3-phosphate; Heptadecanoyl-CoA; Hydrogen Ion; Isohexadecanoyl-CoA; NAD; NADH; PG(16:0/16:0); Phosphate; Pyrophosphate; Water

## References
PMID 16678169, PMID 21173190, PMID 22409430, PMID 18238778